Reactions with no subsystem in an organism or community that the file does not name (part 3 of 3)
Subsystem of S53_minglc_871_04-11-2021 (andreas-wagner-uzh/community-assembly-2022), a genome-scale metabolic model of an organism or community that the file does not name. It holds 738 reactions.

- O2 + L-Aspartate => H2O2 + H+ + iasp in the cytosol. ijo1366_ECOLI_442_ASPO6, no gene assigned.
- H2O + NAD + Acetaldehyde => NADH + Acetate + 2 H+ in the cytosol. ijo1366_ECOLI_290_ALDD2x, no gene assigned.
- H2O + NADP + Acetaldehyde => NADPH + Acetate + 2 H+ in the cytosol. ijo1366_ECOLI_291_ALDD2y, no gene assigned.
- NADH + 2 H+ + 5-10-Methylenetetrahydrofolate => NAD + 5mthf in the cytosol. ijo1366_ECOLI_32_MTHFR2, no gene assigned.
- 5-10-Methylenetetrahydrofolate + dump => dtmp + dhf in the cytosol. ijo1366_ECOLI_721_TMDS, no gene assigned.
- H2O + dtmp => Phosphate + thymd in the cytosol. ijo1366_ECOLI_717_NTD5, no gene assigned.
- ATP + dtmp <=> ADP + dTDP in the cytosol. ijo1366_ECOLI_476_DTMPK, no gene assigned.
- ATP + dTDP <=> ADP + TTP in the cytosol. ijo1366_ECOLI_475_NDPK4, no gene assigned.
- gal1p + TTP <=> PPi + dTDP-galactose in the cytosol. dTTP:alpha-D-galactose-1-phosphate thymidylyltransferase, no gene assigned.
- H2O + ATP + L-Glutamine + fgam => ADP + Phosphate + L-Glutamate + H+ + fpram in the cytosol. ijo1366_ECOLI_484_PRFGS, no gene assigned.
- ATP + fpram => ADP + Phosphate + 2 H+ + air in the cytosol. ijo1366_ECOLI_488_PRAIS, no gene assigned.
- H2O + NAD + air => NADH + 2 for + 3 H+ + 4ampm in the cytosol. ijo1366_ECOLI_364_AMPMS2, no gene assigned.
- H2O + 2-Hydroxy-5-methyl-cis,cis-muconic semialdehyde <=> for + 2-Oxohex-trans-4-enoate in the cytosol. 2-Hydroxy-5-methyl-cis,cis-muconic semialdehyde formylhydrolase, no gene assigned.
- ATP + 4ampm => ADP + 2mahmp in the cytosol. ijo1366_ECOLI_251_PMPK, no gene assigned.
- H+ + 4mpetz + 2mahmp => PPi + thmmp in the cytosol. ijo1366_ECOLI_152_TMPPP, no gene assigned.
- ATP + hco3 + air => 5-phosphoribosyl-5-carboxyaminoimidazole + ADP + Phosphate + H+ in the cytosol. ijo1366_ECOLI_363_AIRC2, no gene assigned.
- L-Glutamine + chor => Pyruvate + L-Glutamate + H+ + anth in the cytosol. ijo1366_ECOLI_621_ANS, no gene assigned.
- H2O + ATP + L-Glutamine + UTP => ADP + Phosphate + L-Glutamate + CTP + 2 H+ in the cytosol. ijo1366_ECOLI_497_CTPS2, no gene assigned.
- CTP + H+ + 2me4p => PPi + 4c2me in the cytosol. ijo1366_ECOLI_156_MEPCT, no gene assigned.
- ATP + 4c2me => 2-phospho-4-(cytidine 5'-diphospho)-2-C-methyl-D-erythritol + ADP + H+ in the cytosol. ijo1366_ECOLI_252_CDPMEK, no gene assigned.
- 2-phospho-4-(cytidine 5'-diphospho)-2-C-methyl-D-erythritol => CMP + 2mecdp in the cytosol. ijo1366_ECOLI_171_MECDPS, no gene assigned.
- NADH + 2mecdp => H2O + NAD + h2mb4p in the cytosol. ECOLI_157_MECDPDH2, no gene assigned.
- NADH + H+ + h2mb4p => H2O + NAD + dmpp in the cytosol. ijo1366_ECOLI_871_DMPPS, no gene assigned.
- ipdp + dmpp => PPi + Geranyldiphosphate in the cytosol. ijo1366_ECOLI_707_DMATT, no gene assigned.
- ipdp + Geranyldiphosphate => PPi + Farnesyldiphosphate in the cytosol. ijo1366_ECOLI_853_GRTT, no gene assigned.
- 8 ipdp + Farnesyldiphosphate => 8 PPi + udcpdp in the cytosol. Undecaprenyl diphosphate synthase, no gene assigned.
- 8 ipdp + Farnesyldiphosphate => 8 PPi + C03543 in the cytosol. ECOLI_768_UDCPDPS, no gene assigned.
- H2O + C03543 => Phosphate + H+ + Undecaprenylphosphate in the cytosol. ECOLI_1031_UDCPDP, no gene assigned.
- 5 ipdp + Farnesyldiphosphate => 5 PPi + octdp in the cytosol. ijo1366_ECOLI_767_OCTDPS, no gene assigned.
- 4hbz + octdp => PPi + 3ophb in the cytosol. ijo1366_ECOLI_255_HBZOPT, no gene assigned.
- H+ + 3ophb => CO2 + 2-Octaprenylphenol in the cytosol. ijo1366_ECOLI_239_OPHBDC, no gene assigned.
- 0.5 O2 + 2-Octaprenylphenol => 2-Octaprenyl-6-hydroxyphenol in the cytosol. ijo1366_ECOLI_169_OPHHX, no gene assigned.
- 3 H2O + 2 ATP + NAD + 2-Octaprenylphenol => NADH + 2 ADP + 2 Phosphate + 3 H+ + 2-Octaprenyl-6-hydroxyphenol in the cytosol. ijo1366_ECOLI_170_OPHHX3, no gene assigned.
- NADH + H+ + h2mb4p => H2O + NAD + ipdp in the cytosol. ijo1366_ECOLI_872_IPDPS, no gene assigned.
- ipdp + all-trans-Hexaprenyl diphosphate => PPi + all-trans-Heptaprenyl diphosphate in the cytosol. trans-hexaprenyltranstransferase, no gene assigned.
- ipdp + ditrans,tricis-Hexaprenyl diphosphate <=> PPi + ditrans,tetracis-Heptaprenyl diphosphate in the cytosol. ditrans,tricis-hexaprenyl-diphosphate:isopentenyl-diphosphatehexaprenylcistransferase, no gene assigned.
- ipdp + ditrans,dicis-Pentaprenyl diphosphate <=> PPi + ditrans,tricis-Hexaprenyl diphosphate in the cytosol. ditrans,dicis-pentaprenyl-diphosphate:isopentenyl-diphosphatepentaprenylcistransferase, no gene assigned.
- CTP + H+ + 1,2-didodecanoyl-sn-glycerol 3-phosphate => PPi + CDP-1,2-didodecanoylglycerol in the cytosol. ijo1366_ECOLI_641_DASYN120, no gene assigned.
- L-Serine + CDP-1,2-didodecanoylglycerol => CMP + H+ + Phosphatidylserine (didodecanoyl, n-C12:0) in the cytosol. ijo1366_ECOLI_595_PSSA120, no gene assigned.
- 2dhp <=> Formaldehyde + 3mob in the cytosol. 2-Hydroxy-2-isopropylbutanedioate formaldehyde-lyase, no gene assigned.
- 4adcho => Pyruvate + H+ + 4abz in the cytosol. ijo1366_ECOLI_249_ADCL, no gene assigned.
- chor => Pyruvate + 4hbz in the cytosol. ijo1366_ECOLI_617_CHRPL, no gene assigned.
- chor => ichor in the cytosol. ijo1366_ECOLI_618_ICHORSi, no gene assigned.
- chor => pphn in the cytosol. ijo1366_ECOLI_619_CHORM, no gene assigned.
- NAD + pphn => NADH + CO2 + p-hydroxyphenylpyruvate in the cytosol. ijo1366_ECOLI_1102_PPND, no gene assigned.
- H2O + NAD + D-Erythrose4-phosphate <=> NADH + 2 H+ + 4per in the cytosol. ijo1366_ECOLI_726_E4PD, no gene assigned.
- NAD + 4per <=> NADH + H+ + ohpb in the cytosol. ijo1366_ECOLI_258_PERD, no gene assigned.
- Ferric 2,3-dihydroxybenzoylserine => 2,3-dihydroxybenzoylserine + fe3 in the cytosol. ijo1366_ECOLI_756_FE3DHBZR, no gene assigned.
- H2O + CDP-1,2-ditetradecanoylglycerol => CMP + 2 H+ + 1,2-ditetradecanoyl-sn-glycerol 3-phosphate in the cytosol. ijo1366_ECOLI_612_CDAPPA140, no gene assigned.
- rbflvrd + 2 fe3hox => 2 Fe2+ + 2 H+ + Riboflavin + 2 fe3hox-un in the cytosol. Fe(III)hydroxamate reductase, no gene assigned.
- ATP + Riboflavin => ADP + fmn + H+ in the cytosol. ijo1366_ECOLI_557_RBFK, no gene assigned.
- ATP + fmn + H+ => PPi + FAD in the cytosol. ijo1366_ECOLI_486_FMNAT, no gene assigned.
- ATP + Fructoselysine => ADP + H+ + Fructoselysine Phosphate in the cytosol. ijo1366_ECOLI_490_FRULYSK, no gene assigned.
- NAD + Cis-3-(3-carboxyethyl)-3,5-cyclohexadiene-1,2-diol => NADH + H+ + dhpppn in the cytosol. ijo1366_ECOLI_614_DHPPD, no gene assigned.
- O2 + dhpppn => H+ + hkndd in the cytosol. ijo1366_ECOLI_698_HPPPNDO, no gene assigned.
- ATP + adn => ADP + AMP + H+ in the cytosol. ijo1366_ECOLI_341_ADNK1, no gene assigned.
- H2O + 5mta => Adenine + 5mtr in the cytosol. ijo1366_ECOLI_273_MTAN, no gene assigned.
- 2 GTP <=> PPi + gp4g in the cytosol. GTP:GTP guanylyltransferase, no gene assigned.
- dhnpt => 6-hydroxymethyl dihydropterin + gcald in the cytosol. ECOLI_693_DHNPA2, no gene assigned.
- H2O + NAD + gcald => NADH + 2 H+ + glyclt in the cytosol. ijo1366_ECOLI_798_GCALDD, no gene assigned.
- H2O + Arylsulfate <=> Sulfate + Phenol in the cytosol. Phenol sulfate sulfohydrolase, no gene assigned.
- ATP + pydxn => ADP + H+ + pdx5p in the cytosol. ijo1366_ECOLI_551_PYDXNK, no gene assigned.
- O2 + mnl <=> H2O2 + man in the cytosol. Mannitol:oxygen oxidoreductase (cyclizing), no gene assigned.
- ATP + man => ADP + H+ + man6p in the cytosol. ijo1366_ECOLI_539_HEX4, no gene assigned.
- 2-Acyl-sn-glycero-3-phosphoglycerol (n-C16:1) + H2O => H+ + Glycerophosphoglycerol + Hexadecenoate (n-C16:1) in the cytosol. ijo1366_ECOLI_115_LPLIPAL2G161, no gene assigned.
- 3 NADH + 5 H+ + no2 => 2 H2O + 3 NAD + NH3 in the cytosol. ijo1366_ECOLI_40_NTRIR2x, no gene assigned.
- H2O + 2(alpha-D-Mannosyl-6-phosphate)-D-glycerate => glyc-R + man6p in the cytosol. ijo1366_ECOLI_960_MANPGH, no gene assigned.
- O2 + 1-Hydroxy-2-naphthoate <=> trans-2'-Carboxybenzalpyruvate in the cytosol. 1-Hydroxy-2-naphthoate:oxygen 1,2-oxidoreductase (decyclizing), no gene assigned.
- ATP + gdp <=> ADP + GTP in the cytosol. ijo1366_ECOLI_494_NDPK1, no gene assigned.
- NADPH + O2 + H+ + Cholesterol <=> H2O + NADP + Cholesterol-5beta,6beta-epoxide in the cytosol. rxn01060, no gene assigned.
- lipoamp => AMP + Lipoate (protein bound) in the cytosol. Lipoyl-adenylate protein ligase, no gene assigned.
- 4-Carboxy-4-hydroxy-2-oxoadipate <=> H2O + 4-Carboxy-2-oxo-3-hexenedioate in the cytosol. 4-Carboxy-4-hydroxy-2-oxoadipate hydro-lyase, no gene assigned.
- H2O + 2 NAD + udpg => 2 NADH + 3 H+ + udpglcur in the cytosol. ijo1366_ECOLI_933_UDPGD, no gene assigned.
- H2O + L-methylmalonyl-CoA <=> CoA + Methylmalonate in the cytosol. rxn02425, no gene assigned.
- O2 + Phenylcarbinol <=> H2O2 + Benzaldehyde in the cytosol. Aryl-alcohol:oxygen oxidoreductase, no gene assigned.
- H2O + O2 + Benzaldehyde <=> H2O2 + Benzoate in the cytosol. aryl-aldehyde:oxygen oxidoreductase, no gene assigned.
- NADPH + H+ + 3-Oxopropanoate => NADP + 3hpp in the cytosol. Malonic semialdehyde reductase, no gene assigned.
- 26dap-LL <=> 26dap-M in the cytosol. ijo1366_ECOLI_78_DAPE, no gene assigned.
- H+ + 26dap-M => CO2 + L-Lysine in the cytosol. ijo1366_ECOLI_80_DAPDC, no gene assigned.
- L-Lysine + H+ => CO2 + 15dap in the cytosol. ijo1366_ECOLI_879_LYSDC, no gene assigned.
- NADH + H+ + 4-Oxobutanoate <=> NAD + ghb in the cytosol. Gamma-hydroxybutyrate dehydrogenase (NADH), no gene assigned.
- NADPH + H+ + dxyl5p => NADP + 2me4p in the cytosol. ijo1366_ECOLI_724_DXPRIi, no gene assigned.
- ATP + dpcoa => ADP + CoA + H+ in the cytosol. ijo1366_ECOLI_474_DPCOAK, no gene assigned.
- Tetradecenoyl-CoA (n-C14:1CoA) => (2E)-Tetradecenoyl-CoA in the cytosol. ECOLI_1152_TDECOAI, no gene assigned.
- cbp + orn <=> Phosphate + H+ + citr-L in the cytosol. ijo1366_ECOLI_588_OCBT, no gene assigned.
- H2O + 3alpha,12alpha-Dihydroxy-5beta-chol-6-enoate => Cholate in the cytosol. rxn02016, no gene assigned.
- H2O + 5,6alpha-Epoxy-5alpha-cholestane <=> 5alpha-Cholestan-5alpha,6beta-diol in the cytosol. rxn11623, no gene assigned.
- H2O + g3pi => H+ + Glycerol-3-phosphate + inost in the cytosol. ijo1366_ECOLI_782_GPDDA5, no gene assigned.
- NADP + Glycerol-3-phosphate <=> NADPH + H+ + Glyceraldehyde3-phosphate in the cytosol. sn-glycerol-3-phosphate:NADP+ 1-oxidoreductase, no gene assigned.
- Glycerol-3-phosphate + Octadecanoyl-phosphate (n-C18:1) => 1-octadec-11-enoyl-sn-glycerol 3-phosphate + Phosphate + H+ in the cytosol. Acyl-phosphate:glycerol-3-phosphate acyltransferase (C18:1), no gene assigned.
- Glycerol-3-phosphate + Octadecanoyl-ACP (n-C18:0ACP) => 1-octadecanoyl-sn-glycerol 3-phosphate + ACP in the cytosol. ijo1366_ECOLI_840_G3PAT180, no gene assigned.
- Glycerol-3-phosphate + CDP-1,2-ditetradecanoylglycerol => CMP + H+ + Phosphatidylglycerophosphate (ditetradecanoyl, n-C14:0) in the cytosol. ijo1366_ECOLI_611_PGSA140, no gene assigned.
- H2O + Phosphatidylglycerophosphate (ditetradecanoyl, n-C14:0) => Phosphate + Phosphatidylglycerol (ditetradecanoyl, n-C14:0) in the cytosol. ijo1366_ECOLI_996_PGPP140, no gene assigned.
- Glycerol-3-phosphate + 2dmmq8 => 2-Demethylmenaquinol 8 + Glycerone-phosphate in the cytosol. ijo1366_ECOLI_137_G3PD7, no gene assigned.
- H2O + NAD + 4-Aminobutanal => NADH + 2 H+ + 4abut in the cytosol. ijo1366_ECOLI_247_ABUTD, no gene assigned.
- 2 NADPH + 2 O2 + L-Phenylalanine + 2 H+ => 3 H2O + 2 NADP + CO2 + (Z)-Phenylacetaldehyde oxime in the cytosol. L-phenylalanine,NADPH:oxygen oxidoreductase (N-hydroxylating,decarboxylating), no gene assigned.
- 2-Dehydro-L-gulonate + NADH + H+ => NAD + glcn in the cytosol. 2-Dehydro-L-gulonate reductase to gluconate (NADH), no gene assigned.
- ATP + glcn => ADP + H+ + 6pgc in the cytosol. ijo1366_ECOLI_496_GNK, no gene assigned.
- 6pgc => H2O + 2ddg6p in the cytosol. ijo1366_ECOLI_278_EDD, no gene assigned.
- H2O + adn => rib-D + Adenine in the cytosol. ijo1366_ECOLI_343_ADNUC, no gene assigned.
- H2O + O2 + sarcs => H2O2 + Glycine + Formaldehyde in the cytosol. ijo1366_ECOLI_979_SARCOX, no gene assigned.
- H2O + phom => Phosphate + L-Threonine in the cytosol. ijo1366_ECOLI_1002_THRS, no gene assigned.
- L-Threonine => 2-Oxobutyrate + NH3 in the cytosol. ijo1366_ECOLI_1153_THRD_L, no gene assigned.
- L-Threonine <=> D-Threonine in the cytosol. L-Threonine racemase, no gene assigned.
- H2O + Phosphatidylglycerophosphate (didodecanoyl, n-C12:0) => Phosphate + Phosphatidylglycerol (didodecanoyl, n-C12:0) in the cytosol. ijo1366_ECOLI_995_PGPP120, no gene assigned.
- H2O + GTP => for + H+ + ahdt in the cytosol. ijo1366_ECOLI_862_GTPCI, no gene assigned.
- AMP + GTP <=> ADP + gdp in the cytosol. ijo1366_ECOLI_400_ADK3, no gene assigned.
- rbflvrd + 2 Generic ferrioxamine-Fe-III => 2 Fe2+ + 2 H+ + Riboflavin + 2 feoxam-un in the cytosol. Ferroxamine reductase, no gene assigned.
- acnam => Pyruvate + acmana in the cytosol. ijo1366_ECOLI_320_ACNML, no gene assigned.
- 2 H2O + Methylenediurea <=> CO2 + 2 NH3 + N-(Hydroxymethyl)urea in the cytosol. Methylenediurea aminohydrolase, no gene assigned.
- H2O + NAD + sucgsa => NADH + 2 H+ + sucglu in the cytosol. ijo1366_ECOLI_969_SGSAD, no gene assigned.
- NADH + H2O2 + H+ => 2 H2O + NAD in the cytosol. NADH:hydrogen-peroxide oxidoreductase, no gene assigned.
- 2 5aop => 2 H2O + H+ + ppbng in the cytosol. ijo1366_ECOLI_3_PPBNGS, no gene assigned.
- H2O + 4 ppbng => Hydroxymethylbilane + 4 NH3 in the cytosol. ijo1366_ECOLI_934_HMBS, no gene assigned.
- Hydroxymethylbilane => H2O + UroporphyrinogenIII in the cytosol. ijo1366_ECOLI_1048_UPP3S, no gene assigned.
- 4 H+ + UroporphyrinogenIII => 4 CO2 + cpppg3 in the cytosol. ijo1366_ECOLI_39_UPPDC1, no gene assigned.
- fadh2 + 2 Aerobactin => FAD + 2 Fe2+ + 2 H+ + 2 Aerobactin minus Fe3 in the cytosol. Aerobactin reductase, no gene assigned.
- H+ + orot5p => CO2 + ump in the cytosol. ijo1366_ECOLI_923_OMPDC, no gene assigned.
- H2O + cis-2-Methylaconitate <=> micit in the cytosol. 2-methylisocitrate dehydratase, no gene assigned.
- NADP + (S)-3-Sulfolactate <=> NADPH + H+ + 3-Sulfopyruvate in the cytosol. (R)-2-Hydroxyacid:NADP+ oxidoreductase, no gene assigned.
- H+ + Phosphatidylserine (ditetradecanoyl, n-C14:0) => CO2 + Phosphatidylethanolamine (ditetradecanoyl, n-C14:0) in the cytosol. ijo1366_ECOLI_926_PSD140, no gene assigned.
- dhptd => (2R,4S)-2-methyl-2,4-dihydroxydihydrofuran-3-one in the cytosol. 4,5-dihydroxy-2,3-pentanedione cyclization (spontaneous), no gene assigned.
- H2O + g3ps => L-Serine + H+ + Glycerol-3-phosphate in the cytosol. ijo1366_ECOLI_783_GPDDA3, no gene assigned.
- NADP + L-Serine <=> NADPH + H+ + 2amsa in the cytosol. ijo1366_ECOLI_1109_LSERDHr, no gene assigned.
- NADP + ser-D <=> NADPH + H+ + 2amsa in the cytosol. ijo1366_ECOLI_1108_DSERDHr, no gene assigned.
- ATP + L-Serine + H+ <=> PPi + L-seryl-AMP in the cytosol. ijo1366_ECOLI_522_SERASr, no gene assigned.
- L-Serine + CDP-1,2-dioctadec-11-enoylglycerol => CMP + H+ + Phosphatidylserine (dioctadec-11-enoyl, n-C18:1) in the cytosol. ijo1366_ECOLI_604_PSSA181, no gene assigned.
- L-Serine + indole => H2O + L-Tryptophan in the cytosol. ijo1366_ECOLI_1059_TRPS2, no gene assigned.
- H2O + Decanoyl-CoA => CoA + H+ + Decanoate in the cytosol. ijo1366_ECOLI_670_FACOAE100, no gene assigned.
- NAD + (S)-3-(Imidazol-5-yl)lactate <=> NADH + H+ + Imidazole pyruvate in the cytosol. (S)-3-(Imidazol-5-yl)lactate:NAD+ oxidoreductase, no gene assigned.
- NADP + (S)-3-(Imidazol-5-yl)lactate <=> NADPH + H+ + Imidazole pyruvate in the cytosol. (S)-3-(Imidazol-5-yl)lactate:NADP+ oxidoreductase, no gene assigned.
- NADPH + H+ + Cinchoninone <=> NADP + Cinchonidine in the cytosol. Cinchoninone:NADPH oxidoreductase (epimerizing), no gene assigned.
- NADPH + H+ + Cinchonidinone <=> NADP + Cinchonidine in the cytosol. Cinchonidinone:NADPH oxidoreductase, no gene assigned.
- NAD + 3hhdcoa => NADH + H+ + 3ohdcoa in the cytosol. ECOLI_201_HACD7i, no gene assigned.
- CoA + 3ohdcoa => Acetyl-CoA + tdcoa in the cytosol. ECOLI_231_KAT7, no gene assigned.
- H2O + tdcoa => CoA + H+ + ttdca in the cytosol. ijo1366_ECOLI_1021_FACOAE140, no gene assigned.
- 2-Acyl-sn-glycero-3-phosphoglycerol (n-C14:0) + ATP + ttdca => PPi + AMP + Phosphatidylglycerol (ditetradecanoyl, n-C14:0) in the cytosol. ijo1366_ECOLI_105_2AGPGAT140, no gene assigned.
- 2 cpgn + Reduced FMN => 2 Fe2+ + fmn + 2 H+ + 2 cpgn-un in the cytosol. ijo1366_ECOLI_17_CPGNR2, no gene assigned.
- H2O + Tetradecanoyl-phosphate (n-C14:1) => Phosphate + 2 H+ + Tetradecenoate (n-C14:1) in the cytosol. Acylphosphatase (C14:1), no gene assigned.
- NAD + 3hdcoa => NADH + H+ + 3odcoa in the cytosol. ECOLI_193_HACD4i, no gene assigned.
- CoA + 3odcoa => Acetyl-CoA + occoa in the cytosol. ECOLI_226_KAT4, no gene assigned.
- fadh2 + 2 arbtn => FAD + 2 Fe2+ + 2 H+ + 2 Aerobactin minus Fe3 in the cytosol. ECOLI_12_ARBTNR1, no gene assigned.
- H2O + xtp => PPi + H+ + xmp in the cytosol. ijo1366_ECOLI_1039_NTPP11, no gene assigned.
- ru5p-D <=> D-Xylulose5-phosphate in the cytosol. ijo1366_ECOLI_1139_RPE, no gene assigned.
- FAD + btcoa <=> b2coa + fadh2 in the cytosol. ijo1366_ECOLI_580_ACOAD1f, no gene assigned.
- L-Carnitinyl-CoA <=> H2O + Crotonobetainyl-CoA in the cytosol. ijo1366_ECOLI_638_CRNCDH, no gene assigned.
- H+ + 5-Formyltetrahydrofolate => H2O + methf in the cytosol. Aminomethyltransferase, no gene assigned.
- NADH + H+ + 25dkglcn => NAD + 5dglcn in the cytosol. ijo1366_ECOLI_74_DKGLCNR2x, no gene assigned.
- 2 H2O + 2 H+ + alltt => CO2 + urdglyc + 2 NH3 in the cytosol. ijo1366_ECOLI_391_ALLTAMH, no gene assigned.
- NADPH + O2 + H+ + 5-Cholestene <=> H2O + NADP + 5,6beta-Epoxy-5beta-cholestane in the cytosol. rxn03277, no gene assigned.
- 2-dodecanoyl-sn-glycerol 3-phosphate + H2O => 2 H+ + Glycerol-3-phosphate + ddca in the cytosol. ijo1366_ECOLI_127_LPLIPAL2A120, no gene assigned.
- 2-Acyl-sn-glycero-3-phosphoethanolamine (n-C12:0) + ATP + ddca => PPi + AMP + Phosphatidylethanolamine (didodecanoyl, n-C12:0) in the cytosol. ijo1366_ECOLI_81_2AGPEAT120, no gene assigned.
- 2-Acyl-sn-glycero-3-phosphoglycerol (n-C12:0) + ATP + ddca => PPi + AMP + Phosphatidylglycerol (didodecanoyl, n-C12:0) in the cytosol. ijo1366_ECOLI_102_2AGPGAT120, no gene assigned.
- NADH + H+ + Trans-octadec-2-enoyl-[acyl-carrier protein] => NAD + Octadecanoyl-ACP (n-C18:0ACP) in the cytosol. ijo1366_ECOLI_904_EAR180x, no gene assigned.
- Phosphate + H+ + Octadecanoyl-ACP (n-C18:0ACP) => ACP + Octadecanoyl-phosphate (n-C18:0) in the cytosol. Acyl-(acyl carrier protein):phosphate acyltransferase (C18:0), no gene assigned.
- 2 feenter + Reduced FMN => 2 Fe2+ + fmn + 2 H+ + 2 Enterochelin in the cytosol. ijo1366_ECOLI_24_FEENTERR2, no gene assigned.
- 1,2-Diacyl-sn-glycerol (dioctadecanoyl, n-C18:0) + ATP => ADP + H+ + 1,2-dioctadecanoyl-sn-glycerol 3-phosphate in the cytosol. ijo1366_ECOLI_52_DAGK180, no gene assigned.
- NAD + Pregnan-21-ol <=> NADH + H+ + Pregnan-21-al in the cytosol. 21-Hydroxysteroid:NAD+ 21-oxidoreductase, no gene assigned.
- 2-Acyl-sn-glycero-3-phosphoethanolamine (n-C18:1) + H2O => H+ + g3pe + Octadecenoate (n-C18:1) in the cytosol. ijo1366_ECOLI_100_LPLIPAL2E181, no gene assigned.
- H2O + NADP => NAD + Phosphate in the cytosol. ijo1366_ECOLI_972_NADPPPS, no gene assigned.
- 2 NADPH + 2 H+ + 4-Nitroquinoline 1-oxide <=> H2O + 2 NADP + 4-Hydroxyaminoquinoline N-oxide in the cytosol. NADPH:4-nitroquinoline-N-oxide oxidoreductase, no gene assigned.
- 2 NADH + 2 H+ + 4-Nitroquinoline 1-oxide <=> H2O + 2 NAD + 4-Hydroxyaminoquinoline N-oxide in the cytosol. NADH:4-nitroquinoline-N-oxide oxidoreductase, no gene assigned.
- adphep-LD + Glucosyl-glucosyl-galactosyl-glucosyl-inner core oligosaccharide lipid A => ADP + H+ + Core oligosaccharide lipid A in the cytosol. ijo1366_ECOLI_353_HEPT4, no gene assigned.
- H2O + H+ + adn => ins + NH3 in the cytosol. ijo1366_ECOLI_342_ADA, no gene assigned.
- dtdp4d6dg => dtdp4d6dm in the cytosol. ijo1366_ECOLI_712_TDPDRE, no gene assigned.
- H2O + Hexadecanoyl-phosphate (n-C16:0) => Phosphate + 2 H+ + hdca in the cytosol. Acylphosphatase (C16:0), no gene assigned.
- 23dhmb => H2O + 3mob in the cytosol. ijo1366_ECOLI_69_DHAD1, no gene assigned.
- NADPH + O2 + H+ + phaccoa => H2O + NADP + Ring 1,2-epoxyphenylacetyl-CoA in the cytosol. Ring 1,2-phenylacetyl-CoA epoxidase (NADPH), no gene assigned.
- Ring 1,2-epoxyphenylacetyl-CoA <=> 2-oxepin-2(3H)-ylideneacetyl-CoA in the cytosol. Ring 1,2-epoxyphenylacetyl-CoA isomerase (oxepin-CoA forming), no gene assigned.
- H2O + Biuret <=> CO2 + NH3 + urea in the cytosol. Biuret amidohydrolase, no gene assigned.
- trdrd + metsox-S-L => H2O + L-Methionine + trdox in the cytosol. ijo1366_ECOLI_1094_METSOXR1, no gene assigned.
- NADPH + O2 + H+ + N-Hydroxy-L-tyrosine <=> 2 H2O + NADP + CO2 + (Z)-4-Hydroxyphenylacetaldehyde-oxime in the cytosol. rxn11673, no gene assigned.
- H2O + xtsn => rib-D + xan in the cytosol. ijo1366_ECOLI_1040_XTSNH, no gene assigned.
- H2O + g3pc <=> glyc + Phosphocholine in the cytosol. sn-Glycero-3-phosphocholine cholinephosphohydrolase, no gene assigned.
- (S)-3-Hydroxyoctadecanoyl-CoA <=> H2O + Trans-Octadec-2-enoyl-CoA in the cytosol. ijo1366_ECOLI_212_ECOAH8, no gene assigned.
- ATP + all-D => ADP + H+ + all6p in the cytosol. ijo1366_ECOLI_388_ALLK, no gene assigned.
- all6p <=> Allulose 6-phosphate in the cytosol. ijo1366_ECOLI_389_ALLPI, no gene assigned.
- H2O + NAD => H+ + Nicotinamide + adprib in the cytosol. ijo1366_ECOLI_966_NADN, no gene assigned.
- H2O + Nicotinamide => Niacin + NH3 in the cytosol. ijo1366_ECOLI_975_NNAM, no gene assigned.
- H2O + 2,3-Diaminopropionate => Pyruvate + 2 NH3 in the cytosol. ijo1366_ECOLI_64_DAPAL, no gene assigned.
- 3 H2O + GTP => 2,5-Diamino-6-(ribosylamino)-4-(3H)-pyrimidinone 5'-phosphate + PPi + for + 2 H+ in the cytosol. ijo1366_ECOLI_860_GTPCII2, no gene assigned.
- 2,5-Diamino-6-(ribosylamino)-4-(3H)-pyrimidinone 5'-phosphate + H2O + H+ => 5apru + NH3 in the cytosol. ijo1366_ECOLI_77_DHPPDA2, no gene assigned.
- NADPH + H+ + 5apru => NADP + 5aprbu in the cytosol. ijo1366_ECOLI_265_APRAUR, no gene assigned.
- H2O + 5aprbu => Phosphate + 4r5au in the cytosol. ijo1366_ECOLI_264_PMDPHT, no gene assigned.
- 4r5au + db4p => 2 H2O + Phosphate + dmlz in the cytosol. ijo1366_ECOLI_261_RBFSa, no gene assigned.
- 2 dmlz => Riboflavin + 4r5au in the cytosol. ijo1366_ECOLI_19_RBFSb, no gene assigned.
- NADPH + H+ + mthgxl => NADP + acetol in the cytosol. ijo1366_ECOLI_890_ALR2, no gene assigned.
- H2O + O2 + gam <=> H2O2 + Glucosaminate in the cytosol. rxn01440, no gene assigned.
- 3hocoa <=> H2O + oc2coa in the cytosol. ijo1366_ECOLI_208_ECOAH3, no gene assigned.
- H2O + ITP => Phosphate + H+ + IDP in the cytosol. ijo1366_ECOLI_948_NTP10, no gene assigned.
- H2O + Undecaprenyl phosphate-4-amino-4-formyl-L-arabinose => for + Undecaprenyl phosphate-4-amino-4-deoxy-L-arabinose in the cytosol. ijo1366_ECOLI_1032_UPLA4FNF, no gene assigned.
- H2O + GDP-mannose => gdp + H+ + man in the cytosol. ijo1366_ECOLI_804_GDPMNH, no gene assigned.
- ru5p-D => for + H+ + db4p in the cytosol. ijo1366_ECOLI_1137_DB4PS, no gene assigned.
- Homocysteine <=> H2S + 2-Aminobut-2-enoate in the cytosol. L-homocysteine hydrogen-sulfide-lyase, no gene assigned.
- xu5p-L => L-ribulose-5-phosphate in the cytosol. ijo1366_ECOLI_1164_X5PL3E, no gene assigned.
- rmn <=> rml in the cytosol. ijo1366_ECOLI_1136_RMI, no gene assigned.
- ATP + rml => ADP + H+ + rml1p in the cytosol. ijo1366_ECOLI_558_RMK, no gene assigned.
- NADPH + H+ + 2dhp => NADP + pant-R in the cytosol. ijo1366_ECOLI_136_DPR, no gene assigned.
- H2O + CO2 <=> H+ + hco3 in the cytosol. ijo1366_ECOLI_632_HCO3E, no gene assigned.
- ATP + H+ + Glucose-1-phosphate => PPi + ADPglucose in the cytosol. ijo1366_ECOLI_491_GLGC, no gene assigned.
- ADPglucose => ADP + H+ + glycogen in the cytosol. ijo1366_ECOLI_351_GLCS1, no gene assigned.
- glycogen => Branching glycogen in the cytosol. ijo1366_ECOLI_847_GLBRAN2, no gene assigned.
- NADPH + O2 + H+ + 3-Indoleacetaldoxime <=> H2O + NADP + IAOx N-oxide in the cytosol. indole-3-acetaldehyde-oxime,NADPH:oxidoreductase, no gene assigned.
- ATP + udp <=> ADP + UTP in the cytosol. ijo1366_ECOLI_570_NDPK2, no gene assigned.
- H2O + N-Acetyl-D-glucosamine(anhydrous)N-Acetylmuramyl-tripeptide => L-alanine-D-glutamate-meso-2,6-diaminoheptanedioate + N-Acetyl-D-glucosamine(anhydrous)N-Acetylmuramic acid in the cytosol. ijo1366_ECOLI_406_AGM3PA, no gene assigned.
- 3c2hmp <=> H2O + 2ippm in the cytosol. ijo1366_ECOLI_179_IPPMIa, no gene assigned.
- 2-Acyl-sn-glycero-3-phosphoglycerol (n-C18:0) + ATP + ocdca => PPi + AMP + Phosphatidylglycerol (dioctadecanoyl, n-C18:0) in the cytosol. ijo1366_ECOLI_117_2AGPGAT180, no gene assigned.
- NAD + (S)-Mandelate <=> NADH + H+ + Benzoylformate in the cytosol. rxn02689, no gene assigned.
- NAD + Cis-3-(3-carboxyethenyl)-3,5-cyclohexadiene-1,2-diol => NADH + H+ + 2,3-dihydroxicinnamic acid in the cytosol. ijo1366_ECOLI_615_DHCIND, no gene assigned.
- NAD + 3hbcoa => NADH + H+ + aacoa in the cytosol. ECOLI_186_HACD1i, no gene assigned.
- Homocysteine + mmet => 2 L-Methionine + H+ in the cytosol. ijo1366_ECOLI_1045_HCYSMT2, no gene assigned.
- NADH + H+ + 2dmmq8 => 2-Demethylmenaquinol 8 + NAD in the cytosol. ijo1366_ECOLI_139_NADH9, no gene assigned.
- ATP + r15bp => ADP + PRPP in the cytosol. ijo1366_ECOLI_552_R15BPK, no gene assigned.
- ATP + f1p => ADP + H+ + D-fructose-1,6-bisphosphate in the cytosol. ijo1366_ECOLI_481_FRUK, no gene assigned.
- Phosphate + N-D-Ribosylpyrimidine <=> H+ + Pyrimidine + Ribose 1-phosphate in the cytosol. Pyrimidine-nucleoside:orthophosphate alpha-D-ribosyltransferase, no gene assigned.
- Putrescine + cbp <=> Phosphate + N-Carbamoylputrescine in the cytosol. Carbamoyl-phosphate:putrescine carbamoyltransferase, no gene assigned.
- H2O + CMP => Phosphate + cytd in the cytosol. ijo1366_ECOLI_630_NTD4, no gene assigned.
- GTP + cytd => gdp + CMP + H+ in the cytosol. ijo1366_ECOLI_658_CYTDK2, no gene assigned.
- H2O + cytd => rib-D + csn in the cytosol. ijo1366_ECOLI_660_CYTDH, no gene assigned.
- NAD + 5beta-Cholestane-3alpha,7alpha,26-triol <=> NADH + H+ + 3alpha,7alpha-Dihydroxy-5beta-cholestan-26-al in the cytosol. rxn03282, no gene assigned.
- NAD + chol => NADH + H+ + betald in the cytosol. ijo1366_R08557, no gene assigned.
- H2O + NAD + betald => NADH + 2 H+ + glyb in the cytosol. ijo1366_ECOLI_575_BETALDHx, no gene assigned.
- 2 H+ + 3sala => L-Alanine + so2 in the cytosol. ijo1366_ECOLI_245_CYSSADS, no gene assigned.
- NADP + L-Malate => NADPH + CO2 + Pyruvate in the cytosol. ijo1366_ECOLI_1080_ME2, no gene assigned.
- H2O + Maltoheptaose => D-Glucose + Maltohexaose in the cytosol. ijo1366_ECOLI_954_MLTG5, no gene assigned.
- H2O + op4en => 4h2opntn in the cytosol. ijo1366_ECOLI_984_OP4ENH, no gene assigned.
- ATP + thm => ADP + H+ + thmmp in the cytosol. ijo1366_ECOLI_563_TMK, no gene assigned.
- ru5p-D <=> ara5p in the cytosol. ijo1366_ECOLI_1138_A5PISO, no gene assigned.
- H2O + GTP => PPi + Cyclic pyranopterin monophosphate; C18239 in the cytosol. Cyclic pyranopterin monophosphate synthase, no gene assigned.
- NADPH + H+ + glu5p => NADP + Phosphate + glu5sa in the cytosol. ijo1366_ECOLI_827_G5SD, no gene assigned.
- 3 H2O + feenter => 3 2,3-dihydroxybenzoylserine + 3 H+ + fe3 in the cytosol. ijo1366_ECOLI_757_ENTERES2, no gene assigned.
- CoA + 3oocoa => Acetyl-CoA + hxcoa in the cytosol. ECOLI_234_KAT3, no gene assigned.
- H2O + hxcoa => CoA + H+ + hxa in the cytosol. ijo1366_ECOLI_942_FACOAE60, no gene assigned.
- fadh2 + 2 fe3hox => FAD + 2 Fe2+ + 2 H+ + 2 fe3hox-un in the cytosol. ECOLI_746_FE3HOXR1, no gene assigned.
- 2-Dehydro-L-gulonate + NADH + H+ => NAD + idon-L in the cytosol. ijo1366_ECOLI_134_2DGULRx, no gene assigned.
- S + Sulfite <=> H+ + tsul in the cytosol. rxn00625, no gene assigned.
- NAD + Thiomorpholine 3-carboxylate <=> NADH + H+ + 3,4-Dehydrothiomorpholine-3-carboxylate in the cytosol. thiomorpholine-3-carboxylate:NAD+ 5,6-oxidoreductase, no gene assigned.
- NAD + galctn-L => NADH + H+ + tagur in the cytosol. L-galactonate oxidoreductase, no gene assigned.
- NAD + mana <=> NADH + H+ + D-Mannuronate in the cytosol. D-Mannonate:NAD+ 6-oxidoreductase, no gene assigned.
- ATP + L-Tyrosine + L-Cysteine + dxyl5p => 4hba + H2O + CO2 + PPi + AMP + L-Alanine + H+ + 4mpetz in the cytosol. ECOLI_462_THZPSN, no gene assigned.
- H+ + (R)-4'-Phosphopantothenoyl-L-cysteine => CO2 + pan4p in the cytosol. ijo1366_ECOLI_260_PPCDC, no gene assigned.
- H2O + CMP => ribose-5-phosphate + csn in the cytosol. ijo1366_ECOLI_629_CMPN, no gene assigned.
- ATP + Phosphate <=> ADP + PPi in the cytosol. ijo1366_ECOLI_544_PPKr, no gene assigned.
- 2-Octaprenyl-3-methyl-6-methoxy- 1,4-benzoquinol + 0.5 O2 => 2-Octaprenyl-3-methyl-5-hydroxy-6-methoxy-1,4-benzoquinol in the cytosol. ijo1366_ECOLI_165_OMMBLHX, no gene assigned.
- ATP + NAD => NADP + ADP + H+ in the cytosol. ijo1366_ECOLI_541_NADK, no gene assigned.
- NAD + 3c2hmp => NADH + H+ + 3c4mop in the cytosol. ijo1366_ECOLI_178_IPMD, no gene assigned.
- H+ + 3c4mop => CO2 + 4mop in the cytosol. ijo1366_ECOLI_180_OMCDC, no gene assigned.
- 5dh4dglc => Pyruvate + 2h3oppan in the cytosol. ijo1366_ECOLI_269_GLCRAL, no gene assigned.
- H2O + Sfglutth => GSH + for + H+ in the cytosol. ijo1366_ECOLI_1147_SFGTHi, no gene assigned.
- NADPH + H+ + gthox <=> NADP + 2 GSH in the cytosol. ijo1366_ECOLI_858_GTHOr, no gene assigned.
- H2O2 + 2 GSH => 2 H2O + gthox in the cytosol. ijo1366_R00274, no gene assigned.
- NADPH + O2 + H+ + 4,4-Dimethyl-5alpha-cholest-7-en-3beta-ol <=> H2O + NADP + 4beta-Hydroxymethyl-4alpha-methyl-5alpha-cholest-7-en-3beta-ol in the cytosol. 4,4-dimethyl-5a-cholest-7-en-3b-ol,hydrogen-donor:oxygen, no gene assigned.
- NADH + O2 + H+ + 4beta-Hydroxymethyl-4alpha-methyl-5alpha-cholest-7-en-3beta-ol <=> 2 H2O + NAD + 3beta-Hydroxy-4beta-methyl-5alpha-cholest-7-ene-4alpha-carbaldehyde in the cytosol. 4,4-dimethyl-5a-cholest-7-en-3b-ol,hydrogen-donor:oxygen, no gene assigned.
- NADPH + O2 + H+ + 4beta-Hydroxymethyl-4alpha-methyl-5alpha-cholest-7-en-3beta-ol <=> 2 H2O + NADP + 3beta-Hydroxy-4beta-methyl-5alpha-cholest-7-ene-4alpha-carbaldehyde in the cytosol. 4,4-dimethyl-5a-cholest-7-en-3b-ol,hydrogen-donor:oxygen, no gene assigned.
- NADH + O2 + H+ + 3beta-Hydroxy-4beta-methyl-5alpha-cholest-7-ene-4alpha-carbaldehyde <=> H2O + NAD + 3beta-Hydroxy-4beta-methyl-5alpha-cholest-7-ene-4alpha-carboxylate in the cytosol. 3beta-hydroxy-4beta-methyl-5alpha-cholest-7-ene-4alpha-, no gene assigned.
- H2O + N-Acetyl-D-glucosamine(anhydrous)N-Acetylmuramyl-tetrapeptide => N-Acetyl-D-glucosamine + 1,6-anhydrous-N-Acetylmuramyl-tetrapeptide in the cytosol. ijo1366_ECOLI_407_AGM4PH, no gene assigned.
- H2O + 1,6-anhydrous-N-Acetylmuramyl-tetrapeptide => L-alanine-D-glutamate-meso-2,6-diaminoheptanedioate-D-alanine + anhm in the cytosol. ijo1366_ECOLI_413_AM4PA, no gene assigned.
- H2O + alaala => 2 D-Alanine in the cytosol. ijo1366_ECOLI_387_ALAALAD, no gene assigned.
- ATP + 2 D-Alanine <=> ADP + Phosphate + H+ + alaala in the cytosol. ijo1366_ECOLI_5_ALAALAr, no gene assigned.
- NADH + H+ + 3otdcoa <=> NAD + 3htdcoa in the cytosol. 3-hydroxyacyl-CoA dehydrogenase (3-oxotetradecanoyl-CoA), no gene assigned.
- NAD + 3htdcoa => NADH + H+ + 3otdcoa in the cytosol. ECOLI_215_HACD6i, no gene assigned.
- [2Fe-1S] desulfurated iron-sulfur cluster + H2O + ATP + SufBCD scaffold complex + SufSE with bound sulfur => ADP + Phosphate + 5 H+ + SufBCD with bound [2Fe-2S] cluster + SufSE sulfur acceptor complex in the cytosol. SUF [2Fe-2S] regeneration, no gene assigned.
- 4 H+ + SufBCD with bound [2Fe-2S] cluster => [2Fe-2S] iron-sulfur cluster + SufBCD scaffold complex in the cytosol. SUF [2Fe-2S] Transfer, no gene assigned.